One subsystem of AGORA2 Salmonella enterica subsp enterica serovar Enteritidis str CDC 2010K 1884, a genome-scale metabolic model of Salmonella enterica subsp enterica serovar Enteritidis str CDC 2010K 1884, version 2.01: 10 reactions and 10 genes.

1. (S)-3-Hydroxybutanoyl-coa[c] 3-epimerase, EC 5.1.2.3
   (S)-3-hydroxybutanoyl-CoA(4-) ⇌ (R)-3-hydroxybutanoyl-CoA(4-)  (cytosol)
   Genes: SEEE1884_RS31170 or SEEE1884_RS42295

2. (R)-3-Hydroxybutanoate:NAD+ oxidoreductase, EC 1.1.1.30
   (R)-3-hydroxybutyrate + NAD+ ⇌ Acetoacetate + H+ + NADH  (cytosol)
   Genes: SEEE1884_RS45900

3. Acetyl-CoA:acetoacetyl-CoA transferase, reversible, EC 2.8.3.8
   Acetoacetyl-CoA + Acetate ⇌ Acetoacetate + Acetyl-CoA  (cytosol)
   Genes: SEEE1884_RS34360 and SEEE1884_RS34360

4. acetyl-CoA: 4-hydroxybutanoate CoA transferase, EC 2.8.3.-
   4-Hydroxybutanoate + Acetyl-CoA ⇌ 4-Hydroxybutyryl-CoA + Acetate  (cytosol)
   Genes: SEEE1884_RS44870

5. Acetyl-CoA:butyrate-CoA transferase, reversible, EC 2.8.3.8
   Acetate + Butanoyl-CoA ⇌ Acetyl-CoA + Butyrate  (cytosol)
   Genes: SEEE1884_RS34360 and SEEE1884_RS34360

6. glutaryl-CoA dehydrogenase, EC 1.3.8.6
   FAD + glutaryl-CoA(5-) + H+ → crotonoyl-CoA(4-) + CO2 + FADH2  (cytosol)

7. acyl-CoA dehydrogenase (butanoyl-CoA), EC 1.3.8.1
   crotonoyl-CoA(4-) + H+ + NADH ⇌ Butanoyl-CoA + NAD+  (cytosol)
   Genes: SEEE1884_RS30580

8. Hydroxymethylglutaryl-CoA lyase, EC 4.1.3.4
   Hydroxymethylglutaryl-CoA → Acetoacetate + Acetyl-CoA  (cytosol)
   Genes: SEEE1884_RS44860

9. succinate-semialdehyde dehydrogenase (NAD), reversible, EC 1.2.1.16, 1.2.1.24
   H2O + NAD+ + Succinic semialdehyde ⇌ 2 H+ + NADH + Succinate  (cytosol)
   Genes: SEEE1884_RS43065 or SEEE1884_RS35175

10. succinate-semialdehyde dehydrogenase (NADP), reversible, EC 1.2.1.16
   H2O + NADP+ + Succinic semialdehyde ⇌ 2 H+ + NADPH + Succinate  (cytosol)
   Genes: SEEE1884_RS24785

Genes: SEEE1884_RS31170, SEEE1884_RS42295, SEEE1884_RS34360, SEEE1884_RS44870, SEEE1884_RS30580, SEEE1884_RS45900, SEEE1884_RS44860, SEEE1884_RS43065, SEEE1884_RS35175, SEEE1884_RS24785

Subsystem: Butanoate metabolism